SRR9206127.asm1 (Gibbons-Lab/2021_microbiome_course_data): Nucleotide Salvage Pathway
Organism: an organism or community that the file does not name
103 reactions and 45 genes.
The model file names no subsystems; reactions are grouped by the subsystem or pathway that their identifiers have in BiGG, VMH, KEGG or MetaCyc, so a group may be only a fragment of its pathway.

1. 3'-nucleotidase (UMP) (periplasm), EC 3.1.3.6
   3 UMP + H2O => Phosphate + Uridine  (periplasm)
   Genes: k141_37_29

2. 3'-nucleotidase (CMP) (periplasm), EC 3.1.3.6
   3 CMP + H2O => Cytidine + Phosphate  (periplasm)
   Genes: k141_37_29 or k141_64_192

3. 3'-nucleotidase (AMP) (periplasm), EC 3.1.3.6
   3 AMP + H2O => Adenosine + Phosphate  (periplasm)
   Genes: k141_37_29 or k141_64_192

4. 3'-nucleotidase (GMP) (periplasm), EC 3.1.3.6
   Guanosine 3 phosphate + H2O => Guanosine + Phosphate  (periplasm)
   Genes: k141_37_29

5. Adenylate kinase, EC 2.7.4.3
   AMP + ATP <=> 2 ADP  (cytosol)
   Genes: k141_55_80

6. Adentylate kinase (GTP), EC 2.7.4.10, 2.7.4.4
   AMP + GTP <=> ADP + GDP  (cytosol)
   Genes: k141_38_162 or k141_55_80

7. ADPribose diphosphatase, EC 3.6.1.13
   ADPribose + H2O => AMP + 2 H+ + Alpha-D-Ribose 5-phosphate  (cytosol)
   Genes: k141_15_16 or k141_21_2

8. Ap4A synthetase, EC 2.7.7
   2 ATP + H+ => P1,P4-Bis(5'-adenosyl) tetraphosphate + Diphosphate  (cytosol)
   Genes: k141_64_95

9. Ap4A hydrolase, EC 3.6.1.41
   P1,P4-Bis(5'-adenosyl) tetraphosphate + H2O => 2 ADP + 2 H+  (cytosol)

10. ATP amine hydrolysis (spontaneous), EC 3.5.4.17, 3.5.4.18
   ATP + H2O + H+ => ITP + Ammonium  (cytosol)
   Genes: none (spontaneous)

11. Adentylate kinase (ITP)
   AMP + ITP <=> ADP + IDP  (cytosol)
   Genes: k141_55_80

12. Nucleoside-triphosphatase (ITP), EC 3.6.1.5
   H2O + ITP => H+ + IDP + Phosphate  (cytosol)
   Genes: k141_63_144

13. Nucleoside triphosphate pyrophosphorylase (itp), EC 3.6.1.-, 3.6.1.8, 3.6.1.9
   H2O + ITP => H+ + IMP + Diphosphate  (cytosol)
   Genes: k141_38_63 or k141_42_102

14. 5'-nucleotidase (IMP), EC 3.1.3.5, 3.1.3.99
   H2O + IMP => Inosine + Phosphate  (cytosol)
   Genes: k141_64_192

15. Purine-nucleoside phosphorylase (Inosine), EC 2.4.2.1, 2.4.2.15
   Inosine + Phosphate <=> Hypoxanthine + Alpha-D-Ribose 1-phosphate  (cytosol)
   Genes: k141_38_23 or k141_60_68

16. Hypoxanthine phosphoribosyltransferase (Hypoxanthine), EC 2.4.2.8
   Hypoxanthine + 5-Phospho-alpha-D-ribose 1-diphosphate => IMP + Diphosphate  (cytosol)
   Genes: k141_7_52

17. Purine-nucleoside phosphorylase (Deoxyinosine), EC 2.4.2.1, 2.4.2.4
   Deoxyinosine + Phosphate <=> 2-Deoxy-D-ribose 1-phosphate + Hypoxanthine  (cytosol)
   Genes: k141_38_23 or k141_60_68

18. Deoxyuridine phosphorylase, EC 2.4.2.1, 2.4.2.2, 2.4.2.3, 2.4.2.4
   Deoxyuridine + Phosphate <=> 2-Deoxy-D-ribose 1-phosphate + Uracil  (cytosol)
   Genes: k141_38_23 or k141_60_68

19. Purine-nucleoside phosphorylase (Deoxyadenosine), EC 2.4.2.1
   Deoxyadenosine + Phosphate <=> 2-Deoxy-D-ribose 1-phosphate + Adenine  (cytosol)
   Genes: k141_38_23 or k141_60_68

20. Purine-nucleoside phosphorylase (Deoxyguanosine), EC 2.4.2.1, 2.4.2.4
   Deoxyguanosine + Phosphate <=> 2-Deoxy-D-ribose 1-phosphate + Guanine  (cytosol)
   Genes: k141_38_23 or k141_60_68

21. Thymidine phosphorylase, EC 2.4.2.2, 2.4.2.4
   Phosphate + Thymidine <=> 2-Deoxy-D-ribose 1-phosphate + Thymine  (cytosol)
   Genes: k141_60_68

22. Guanine deaminase, EC 3.5.4.3
   Guanine + H2O + H+ => Ammonium + Xanthine  (cytosol)
   Genes: k141_12_35

23. Purine-nucleoside phosphorylase (Xanthosine), EC 2.4.2.-, 2.4.2.1
   Phosphate + Xanthosine <=> Alpha-D-Ribose 1-phosphate + Xanthine  (cytosol)
   Genes: k141_38_23 or k141_60_68

24. Purine-nucleoside phosphorylase (Adenosine), EC 2.4.2.1
   Adenosine + Phosphate <=> Adenine + Alpha-D-Ribose 1-phosphate  (cytosol)
   Genes: k141_38_23 or k141_60_68

25. Adenine phosphoribosyltransferase, EC 2.4.2.7, 2.4.2.8
   Adenine + 5-Phospho-alpha-D-ribose 1-diphosphate => AMP + Diphosphate  (cytosol)
   Genes: k141_1_4 or k141_7_52

26. Purine-nucleoside phosphorylase (Guanosine), EC 2.4.2.1, 2.4.2.15
   Guanosine + Phosphate <=> Guanine + Alpha-D-Ribose 1-phosphate  (cytosol)
   Genes: k141_38_23 or k141_60_68

27. Guanine phosphoribosyltransferase, EC 2.4.2.22, 2.4.2.7, 2.4.2.8
   Guanine + 5-Phospho-alpha-D-ribose 1-diphosphate => GMP + Diphosphate  (cytosol)
   Genes: k141_1_4 or k141_7_52

28. Guanylate kinase (GMP:ATP), EC 2.7.4.8
   ATP + GMP <=> ADP + GDP  (cytosol)
   Genes: k141_34_7 or k141_38_162

29. 5'-nucleotidase (GMP), EC 3.1.3.5
   GMP + H2O => Guanosine + Phosphate  (cytosol)
   Genes: k141_55_87 or k141_64_192

30. Pyrimidine-nucleoside phosphorylase (uracil), EC 2.4.2.2, 2.4.2.3
   Phosphate + Uridine <=> Alpha-D-Ribose 1-phosphate + Uracil  (cytosol)
   Genes: k141_38_23

31. Uracil phosphoribosyltransferase, EC 2.4.2.9
   5-Phospho-alpha-D-ribose 1-diphosphate + Uracil => Diphosphate + UMP  (cytosol)
   Genes: k141_63_30

32. 5'-nucleotidase (UMP), EC 3.1.3.5
   H2O + UMP => Phosphate + Uridine  (cytosol)
   Genes: k141_55_87 or k141_64_192

33. Uridine kinase  ATPUridine, EC 2.7.1.213, 2.7.1.48
   ATP + Uridine => ADP + H+ + UMP  (cytosol)
   Genes: k141_49_32 or k141_55_88

34. UMP kinase, EC 2.7.4.14, 2.7.4.22, 2.7.4.4
   ATP + UMP <=> ADP + UDP  (cytosol)
   Genes: k141_55_80 or k141_60_57 or k141_63_158 or k141_63_43 or (k141_63_158 and k141_63_43)

35. Uridine kinase (GTP:Uridine), EC 2.7.1.48
   GTP + Uridine => GDP + H+ + UMP  (cytosol)
   Genes: k141_49_32 or k141_55_88

36. Xanthine phosphoribosyltransferase, EC 2.4.2.22, 2.4.2.8
   5-Phospho-alpha-D-ribose 1-diphosphate + Xanthine => Diphosphate + Xanthosine 5'-phosphate  (cytosol)
   Genes: k141_7_52

37. 5'-nucleotidase (XMP), EC 3.1.3.5
   H2O + Xanthosine 5'-phosphate => Phosphate + Xanthosine  (cytosol)
   Genes: k141_55_87 or k141_64_192

38. CMP nucleosidase, EC 3.2.2.10
   CMP + H2O => Cytosine + Alpha-D-Ribose 5-phosphate  (cytosol)

39. Cytosine deaminase, EC 3.5.4.1
   Cytosine + H2O + H+ => Ammonium + Uracil  (cytosol)
   Genes: k141_4_35

40. Cytidylate kinase (CMP), EC 2.7.4.14, 2.7.4.25
   ATP + CMP <=> ADP + CDP  (cytosol)
   Genes: k141_60_57 or k141_63_43

41. Nucleoside-diphosphate kinase (ATP:CDP), EC 2.7.4.6
   ATP + CDP <=> ADP + CTP  (cytosol)
   Genes: k141_55_80

42. Nucleoside-triphosphatase (CTP), EC 3.6.1.15, 3.6.1.5
   CTP + H2O => CDP + H+ + Phosphate  (cytosol)
   Genes: k141_63_144

43. Pyruvate kinase(4), EC 2.7.1.40
   CDP + H+ + Phosphoenolpyruvate => CTP + Pyruvate  (cytosol)
   Genes: k141_7_57

44. Nucleoside triphosphate pyrophosphorylase (ctp), EC 3.6.1.65, 3.6.1.8, 3.6.1.9
   CTP + H2O => CMP + H+ + Diphosphate  (cytosol)
   Genes: k141_38_63 or k141_56_168

45. Ribonucleoside triphosphate reductase  CTP, EC 1.17.4.2
   CTP + Reduced thioredoxin => DCTP + H2O + Oxidized thioredoxin  (cytosol)
   Genes: k141_38_36 or k141_59_197

46. DCTP deaminase, EC 3.5.4.13
   DCTP + H2O + H+ => DUTP + Ammonium  (cytosol)
   Genes: k141_60_71

47. DUTP diphosphatase, EC 3.6.1.-, 3.6.1.23, 3.6.1.9
   DUTP + H2O => DUMP + H+ + Diphosphate  (cytosol)
   Genes: k141_38_63 or k141_42_102 or k141_56_168

48. 5'-nucleotidase (dUMP), EC 3.1.3.5, 3.1.3.89
   DUMP + H2O => Deoxyuridine + Phosphate  (cytosol)
   Genes: k141_55_87 or k141_64_192

49. Deoxyuridine kinase (ATP:Deoxyuridine), EC 2.7.1.145, 2.7.1.21
   ATP + Deoxyuridine => ADP + DUMP + H+  (cytosol)
   Genes: k141_63_98

50. Thymidylate synthase, EC 2.1.1.45
   DUMP + 5,10-Methylenetetrahydrofolate => 7,8-Dihydrofolate + DTMP  (cytosol)
   Genes: k141_1_101

51. DTMP kinase, EC 2.7.4.12, 2.7.4.13, 2.7.4.9
   ATP + DTMP <=> ADP + DTDP  (cytosol)
   Genes: k141_34_7

52. Nucleoside-diphosphate kinase (ATP:dTDP), EC 2.7.4.6
   ATP + DTDP <=> ADP + DTTP  (cytosol)
   Genes: k141_55_80

53. Nucleoside triphosphate pyrophosphorylase (dttp), EC 3.6.1.19, 3.6.1.9
   DTTP + H2O => DTMP + H+ + Diphosphate  (cytosol)
   Genes: k141_38_63 or k141_56_168 or k141_64_238

54. 5'-nucleotidase (dTMP), EC 3.1.3.35, 3.1.3.5, 3.1.3.89
   DTMP + H2O => Phosphate + Thymidine  (cytosol)
   Genes: k141_55_87 or k141_64_192

55. Thymidine kinase (ATP:thymidine), EC 2.7.1.145, 2.7.1.21
   ATP + Thymidine => ADP + DTMP + H+  (cytosol)
   Genes: k141_34_7 or k141_63_98

56. Uridylate kinase (dUMP), EC 2.7.4.13, 2.7.4.4, 2.7.4.9
   ATP + DUMP <=> ADP + DUDP  (cytosol)
   Genes: k141_34_7 or k141_55_80 or k141_63_158 or k141_63_43

57. Nucleoside-diphosphate kinase (ATP:dUDP), EC 2.7.4.6
   ATP + DUDP <=> ADP + DUTP  (cytosol)
   Genes: k141_55_80

58. Nucleoside-diphosphate kinase (ATP:dCDP), EC 2.7.4.6
   ATP + DCDP <=> ADP + DCTP  (cytosol)
   Genes: k141_55_80

59. Nucleoside triphosphate pyrophosphorylase (dctp), EC 3.6.1.12, 3.6.1.65, 3.6.1.9
   DCTP + H2O => DCMP + H+ + Diphosphate  (cytosol)
   Genes: k141_38_63 or k141_56_168

60. Cytidylate kinase (dCMP), EC 2.7.4.13, 2.7.4.14, 2.7.4.25
   ATP + DCMP <=> ADP + DCDP  (cytosol)
   Genes: k141_63_43

61. 5'-nucleotidase (dCMP), EC 3.1.3.5, 3.1.3.89
   DCMP + H2O => Deoxycytidine + Phosphate  (cytosol)
   Genes: k141_55_87 or k141_64_192

62. Deoxycytidine deaminase, EC 3.5.4.5
   Deoxycytidine + H2O + H+ => Deoxyuridine + Ammonium  (cytosol)
   Genes: k141_60_71

63. Ribonucleoside-triphosphate reductase (CTP) (flavodoxin)
   CTP + Flavodoxin (reduced) - obsolete => DCTP + Flavodoxin (oxidized) - obsolete + H2O  (cytosol)

64. Ribonucleoside-diphosphate reductase (CDP), EC 1.17.4.1
   CDP + Reduced thioredoxin => DCDP + H2O + Oxidized thioredoxin  (cytosol)
   Genes: k141_38_36 or k141_42_126 or k141_59_197 or k141_63_302 or (k141_38_36 and k141_63_302)

65. Diguanylate cyclase
   2 GTP => Cyclic diguanosine monophosphate + 2 Diphosphate  (cytosol)
   Genes: k141_23_49 or k141_60_5 or k141_63_67

66. GTP diphosphohydrolase, EC 3.6.1.5
   GTP + 2 H2O => GMP + 2 H+ + 2 Phosphate  (cytosol)
   Genes: k141_38_196

67. GTP amine hydrolysis (spontaneous)
   GTP + H2O + H+ => Ammonium + XTP  (cytosol)
   Genes: none (spontaneous)

68. Nucleoside triphosphate pyrophosphorylase (xtp), EC 3.6.1.-, 3.6.1.66
   H2O + XTP => H+ + Diphosphate + Xanthosine 5'-phosphate  (cytosol)
   Genes: k141_38_63 or k141_42_102

69. Linear diguanylate phosphodiesterase
   5-Phosphoguanylyl(3->5)guanosine + H2O => 2 GMP + H+  (cytosol)

70. Nucleoside-diphosphate kinase (ATP:GDP), EC 2.7.4.6
   ATP + GDP <=> ADP + GTP  (cytosol)
   Genes: k141_55_80

71. Nucleoside-diphosphate kinase (ATP:UDP), EC 2.7.4.6
   ATP + UDP <=> ADP + UTP  (cytosol)
   Genes: k141_55_80

72. Nucleoside triphosphate pyrophosphorylase (utp), EC 3.6.1.8, 3.6.1.9
   H2O + UTP => H+ + Diphosphate + UMP  (cytosol)
   Genes: k141_38_63 or k141_42_102 or k141_64_238

73. Ribonucleoside triphosphate reductase  UTP, EC 1.17.4.2
   Reduced thioredoxin + UTP => DUTP + H2O + Oxidized thioredoxin  (cytosol)
   Genes: k141_38_36 or k141_59_197

74. Nicotinate-nucleotide adenylyltransferase, EC 2.7.7.1, 2.7.7.18
   ATP + H+ + Nicotinate D-ribonucleotide <=> Deamino-NAD+ + Diphosphate  (cytosol)
   Genes: k141_38_163

75. 5'-nucleotidase (UMP), EC 3.1.3.5
   H2O + UMP => Phosphate + Uridine  (periplasm)
   Genes: k141_37_29

76. 5'-nucleotidase (CMP), EC 3.1.3.5, 3.1.3.91
   CMP + H2O => Cytidine + Phosphate  (cytosol)
   Genes: k141_55_87 or k141_64_192

77. ATP:cytidine 5'-phosphotransferase, EC 2.7.1.213, 2.7.1.48
   ATP + Cytidine => ADP + CMP + H+  (cytosol)
   Genes: k141_49_32 or k141_55_88

78. Cytidine kinase (GTP), EC 2.7.1.213, 2.7.1.48
   Cytidine + GTP => CMP + GDP + H+  (cytosol)
   Genes: k141_49_32 or k141_55_88

79. 5'-nucleotidase (AMP), EC 3.1.3.5
   AMP + H2O => Adenosine + Phosphate  (cytosol)
   Genes: k141_55_87 or k141_64_192

80. Adenosine deaminase, EC 3.5.4.4
   Adenosine + H2O + H+ => Inosine + Ammonium  (cytosol)
   Genes: k141_4_35

81. Adenosine kinase, EC 2.7.1.20, 2.7.1.74
   Adenosine + ATP => ADP + AMP + H+  (cytosol)
   Genes: k141_1_86 or k141_55_80

82. Nucleoside-triphosphatase (GTP), EC 3.6.1.15, 3.6.1.5, 3.6.5.1, 3.6.5.2, 3.6.5.3, 3.6.5.4, 3.6.5.5, 3.6.5.6
   GTP + H2O => GDP + H+ + Phosphate  (cytosol)
   Genes: k141_35_6 or k141_59_108 or k141_63_144 or k141_63_29 or k141_64_128 or (k141_1_135 and k141_42_102 and k141_64_128)

83. Nucleoside triphosphate pyrophosphorylase (gtp), EC 3.6.1.-, 3.6.1.8, 3.6.1.9
   GTP + H2O => GMP + H+ + Diphosphate  (cytosol)
   Genes: k141_38_63 or k141_42_102

84. Nucleoside triphosphate pyrophosphorylase (atp), EC 3.6.1.8, 3.6.1.9
   ATP + H2O => AMP + H+ + Diphosphate  (cytosol)
   Genes: k141_38_63

85. Pyruvate kinase(2), EC 2.7.1.40
   H+ + Phosphoenolpyruvate + UDP => Pyruvate + UTP  (cytosol)
   Genes: k141_7_57

86. Pyruvate kinase(3), EC 2.7.1.40
   GDP + H+ + Phosphoenolpyruvate => GTP + Pyruvate  (cytosol)
   Genes: k141_7_57

87. Ribonucleoside-diphosphate reductase (ADP), EC 1.17.4.1
   ADP + Reduced thioredoxin => DADP + H2O + Oxidized thioredoxin  (cytosol)
   Genes: k141_38_36 or k141_42_126 or k141_59_197 or k141_63_302 or (k141_38_36 and k141_63_302)

88. Deoxyadenylate kinase, EC 2.7.4.11, 2.7.4.13, 2.7.4.3
   ATP + DAMP <=> ADP + DADP  (cytosol)
   Genes: k141_55_80

89. Nucleoside-diphosphate kinase (ATP:dADP), EC 2.7.4.6
   ATP + DADP <=> ADP + DATP  (cytosol)
   Genes: k141_55_80

90. DATP amine hydrolysis (spontaneous)
   DATP + H2O + H+ => DITP(4-) + Ammonium  (cytosol)
   Genes: none (spontaneous)

91. Nucleoside triphosphate pyrophosphorylase (ditp), EC 3.6.1.-, 3.6.1.66
   DITP(4-) + H2O => DIMP C10H12N4O7P + H+ + Diphosphate  (cytosol)
   Genes: k141_38_63 or k141_42_102

92. 5'-nucleotidase (dIMP)
   DIMP C10H12N4O7P + H2O => Deoxyinosine + Phosphate  (cytosol)
   Genes: k141_64_192

93. Nucleoside triphosphate pyrophosphorylase (datp), EC 3.6.1.19, 3.6.1.9
   DATP + H2O => DAMP + H+ + Diphosphate  (cytosol)
   Genes: k141_38_63

94. 5'-nucleotidase (dAMP), EC 3.1.3.5, 3.1.3.89
   DAMP + H2O => Deoxyadenosine + Phosphate  (cytosol)
   Genes: k141_55_87 or k141_64_192

95. Deoxyadenosine deaminase, EC 3.5.4.4
   Deoxyadenosine + H2O + H+ => Deoxyinosine + Ammonium  (cytosol)
   Genes: k141_4_35

96. Ribonucleoside-diphosphate reductase (GDP), EC 1.17.4.1
   GDP + Reduced thioredoxin => DGDP + H2O + Oxidized thioredoxin  (cytosol)
   Genes: k141_38_36 or k141_42_126 or k141_59_197 or k141_63_302 or (k141_38_36 and k141_63_302)

97. Deoxyguanylate kinase (dGMP:ATP), EC 2.7.4.12, 2.7.4.13, 2.7.4.8
   ATP + DGMP <=> ADP + DGDP  (cytosol)
   Genes: k141_34_7 or k141_38_162

98. Nucleoside-diphosphate kinase (ATP:dGDP), EC 2.7.4.6
   ATP + DGDP <=> ADP + DGTP  (cytosol)
   Genes: k141_55_80

99. Nucleoside triphosphate pyrophosphorylase (dgtp), EC 3.6.1.-, 3.6.1.19, 3.6.1.9
   DGTP + H2O => DGMP + H+ + Diphosphate  (cytosol)
   Genes: k141_38_63 or k141_42_102

100. 5'-nucleotidase (dGMP), EC 3.1.3.5, 3.1.3.89
   DGMP + H2O => Deoxyguanosine + Phosphate  (cytosol)
   Genes: k141_55_87 or k141_64_192

101. Ribonucleoside-diphosphate reductase (UDP), EC 1.17.4.1
   Reduced thioredoxin + UDP => DUDP + H2O + Oxidized thioredoxin  (cytosol)
   Genes: k141_38_36 or k141_42_126 or k141_59_197 or k141_63_302 or (k141_38_36 and k141_63_302)

102. Ribonucleoside triphosphate reductase  ATP, EC 1.17.4.2
   ATP + Reduced thioredoxin => DATP + H2O + Oxidized thioredoxin  (cytosol)
   Genes: k141_38_36 or k141_59_197

103. Ribonucleoside triphosphate reductase  GTP, EC 1.17.4.2
   GTP + Reduced thioredoxin => DGTP + H2O + Oxidized thioredoxin  (cytosol)
   Genes: k141_38_36 or k141_59_197